One subsystem of Pseudomonas putida KT2440 merged with RP_model_1_4 (brsynth/rptools), a genome-scale metabolic model of Pseudomonas putida KT2440: 3 reactions and 2 genes.

reaction | equation | compartment | EC | gene rule | PMID
RB731764F | D-glucosamine 6-phosphate ⇌ alpha-D-glucosamine 1-phosphate | cytoplasm | 5.4.2.10 | GLMM_PSEPK | -
R52DA2DF9 | acetyl-CoA + alpha-D-glucosamine 1-phosphate → H(+) + CoA + N-acetyl-alpha-D-glucosamine 1-phosphate | cytoplasm | 2.3.1.157 | GLMU_PSEPK | -
RCEB7D709 | H(+) + UTP + N-acetyl-alpha-D-glucosamine 1-phosphate → diphosphate + UDP-N-acetyl-alpha-D-glucosamine | cytoplasm | 2.7.7.23 | GLMU_PSEPK | -

Subsystem: metacyc:anhydromuropeptides recycling